Roseibacterium-elongatum (paromita98/RECONSTRUCTION-OF-GENOME-SCALE-METABOLIC-MODEL): 2,4-dinitrotoluene degradation
Organism: Roseicyclus elongatus
3 reactions and 3 genes.

- NAD + CoA + 3-Oxo-2-methylpropanoate => CO2 + NADH + Propionyl-CoA in the cytosol. 2-Methyl-3-oxopropanoate:NAD+ oxidoreductase (CoA-propanoylating) (EC 1.2.1.27), encoded by NZ_CP004372_1_2198513_2197098 or NZ_CP004372_1_2980606_2982090 or NZ_CP004372_1_561563_560139.
- H2O + NAD + CoA + 3-Oxo-2-methylpropanoate => H+ + NADH + H2CO3 + Propionyl-CoA in the cytosol. 3-Oxopropanoate:NAD+ oxidoreductase (decarboxylating, CoA-acetylating) (EC 1.2.1.27), encoded by NZ_CP004372_1_2198513_2197098 or NZ_CP004372_1_2980606_2982090 or NZ_CP004372_1_561563_560139.
- NAD + CoA + (2S)-2-methyl-3-oxopropanoate => CO2 + NADH + Propionyl-CoA in the cytosol. (S)-Methylmalonate semialdehyde:NAD+ oxidoreductase (CoA-propanoylating) (EC 1.2.1.27), encoded by NZ_CP004372_1_2198513_2197098 or NZ_CP004372_1_2980606_2982090 or NZ_CP004372_1_561563_560139.

Genes: NZ_CP004372_1_2198513_2197098, NZ_CP004372_1_2980606_2982090, NZ_CP004372_1_561563_560139